Pyruvate metabolism in Corynebacterium glutamicum ATCC 13032
Subsystem of iCW773_psilocybin (27410/group-assignment-2021-Group-13-Psilocybin-production-in-Corynebacterium-glutamicum), a genome-scale metabolic model of Corynebacterium glutamicum ATCC 13032. It holds 7 reactions and 9 genes.
The model file names no subsystems; reactions are grouped by the subsystem or pathway that their identifiers have in BiGG, VMH, KEGG or MetaCyc, so a group may be only a fragment of its pathway.

1. acetaldehyde dehydrogenase (acetylating) (ACALD), EC 1.2.1.10
   Acetaldehyde + CoA + NAD+ <-> AcetyL_CoA + H+ + NADH  (cytosol)
   Genes: cg0387

2. phosphotransacetylase (PTAr), EC 2.3.1.8
   AcetyL_CoA + Phosphate <-> Acetyl phosphate + CoA  (cytosol)
   Genes: cg3048

3. acetate kinase (ACKr), EC 2.7.2.1, 2.7.2.15
   Acetate + ATP <-> Acetyl phosphate + ADP  (cytosol)
   Genes: cg3047

4. alcohol dehydrogenase (ethanol) (ALCD2x), EC 1.1.1.1, 1.1.1.71
   Acetaldehyde + H+ + NADH -> Ethanol + NAD+  (cytosol)
   Genes: cg3107 or cg0273

5. Formate-hydrogen lyase (FHL)
   Formate + H+ -> CO2 + H2  (cytosol)
   Genes: cg1707 and cg2841 and cg2587 Closed in the default model.

6. D_lactate dehydrogenase (LDH_D), EC 1.1.1.28
   D_Lactate + NAD+ <-> H+ + NADH + Pyruvate  (cytosol)
   Genes: cg1027

7. oxaloacetate decarboxylase (OAADC), EC 1.1.1.38, 1.1.1.40, 4.1.1.3
   H+ + Oxaloacetate -> CO2 + Pyruvate  (cytosol)

Genes: cg0387, cg3047, cg3107, cg0273, cg1707, cg2841, cg2587, cg1027, cg3048